Purine and Pyrimidine Biosynthesis in an organism or community that the file does not name
Subsystem of L_pla_gurobi (Anna-cell/mimeco), a genome-scale metabolic model of an organism or community that the file does not name. It holds 25 reactions and 29 genes.
The model file names no subsystems; reactions are grouped by the subsystem or pathway that their identifiers have in BiGG, VMH, KEGG or MetaCyc, so a group may be only a fragment of its pathway.

reaction | equation | compartment | EC | gene rule | PMID
AIRC3: Phosphoribosylaminoimidazole carboxylase (mutase rxn) | 5-amino-1-(5-phospho-D-ribosyl)imidazole-4-carboxylate <-> 5-phosphoribosyl-5-carboxyaminoimidazole | cytosol | 5.4.99.18 | WP_003641712.1 or WP_003645861.1 | -
ASPCT: Aspartate carbamoyltransferase | L-Aspartate + Carbamoyl phosphate -> N-Carbamoyl-L-aspartate + H+ + Phosphate | cytosol | 2.1.3.2 | WP_011101888.1 | -
DHORTS: Dihydroorotase | (S)-Dihydroorotate + H2O <-> N-Carbamoyl-L-aspartate + H+ | cytosol | 3.5.2.3 | WP_013355828.1 or WP_022638089.1 | -
CTPS2: CTP synthase (glutamine) | ATP + L-Glutamine + H2O + UTP -> ADP + CTP + L-Glutamate + 2 H+ + Phosphate | cytosol | 6.3.4.2 | WP_003642042.1 | -
DHORDi: Dihydoorotic acid dehydrogenase  irreversible | (S)-Dihydroorotate + O2 -> Hydrogen peroxide + Orotate | cytosol | 1.3.99.11 | WP_013355825.1 | -
ORPT: Orotate phosphoribosyltransferase | Orotidine 5'-phosphate + Diphosphate <-> Orotate + 5-Phospho-alpha-D-ribose 1-diphosphate | cytosol | 2.4.2.10 | WP_003642611.1 | -
GLUPRT: Glutamine phosphoribosyldiphosphate amidotransferase | L-Glutamine + H2O + 5-Phospho-alpha-D-ribose 1-diphosphate -> L-Glutamate + Diphosphate + 5-Phospho-beta-D-ribosylamine | cytosol | 2.4.2.14 | WP_003642591.1 | -
PRAGSr: Phosphoribosylglycinamide synthase | ATP + Glycine + 5-Phospho-beta-D-ribosylamine <-> ADP + N1-(5-Phospho-D-ribosyl)glycinamide + H+ + Phosphate | cytosol | 6.3.4.13 | WP_013355835.1 | -
GARFT: Phosphoribosylglycinamide formyltransferase | 10-Formyltetrahydrofolate + N1-(5-Phospho-D-ribosyl)glycinamide <-> N2-Formyl-N1-(5-phospho-D-ribosyl)glycinamide + H+ + 5,6,7,8-Tetrahydrofolate | cytosol | 2.1.2.2 | WP_003645867.1 | -
PRFGS: Phosphoribosylformylglycinamidine synthase | ATP + N2-Formyl-N1-(5-phospho-D-ribosyl)glycinamide + L-Glutamine + H2O -> ADP + 2-(Formamido)-N1-(5-phospho-D-ribosyl)acetamidine + L-Glutamate + 2 H+ + Phosphate | cytosol | 6.3.5.3 | WP_022638052.1 | -
PRAIS: Phosphoribosylaminoimidazole synthase | ATP + 2-(Formamido)-N1-(5-phospho-D-ribosyl)acetamidine -> ADP + 5-amino-1-(5-phospho-D-ribosyl)imidazole + H+ + Phosphate | cytosol | 6.3.3.1 | WP_013355836.1 | -
AIRC2: Phosphoribosylaminoimidazole carboxylase | 5-amino-1-(5-phospho-D-ribosyl)imidazole + ATP + Bicarbonate -> 5-phosphoribosyl-5-carboxyaminoimidazole + ADP + H+ + Phosphate | cytosol | 6.3.4.18 | WP_003641712.1 or WP_011101896.1 | -
AICART: Phosphoribosylaminoimidazolecarboxamide formyltransferase | 10-Formyltetrahydrofolate + 5-Amino-1-(5-Phospho-D-ribosyl)imidazole-4-carboxamide <-> 5-Formamido-1-(5-phospho-D-ribosyl)imidazole-4-carboxamide + 5,6,7,8-Tetrahydrofolate | cytosol | 2.1.2.3 | WP_011101892.1 | -
IMPC: IMP cyclohydrolase | H2O + IMP <-> 5-Formamido-1-(5-phospho-D-ribosyl)imidazole-4-carboxamide | cytosol | 2.1.2.3, 3.5.4.10 | WP_011101892.1 | -
OMPDC: Orotidine-5'-phosphate decarboxylase | H+ + Orotidine 5'-phosphate -> CO2 + UMP | cytosol | 4.1.1.23 | WP_022638053.1 | -
PRASCSi: Phosphoribosylaminoimidazolesuccinocarboxamide synthase | 5-amino-1-(5-phospho-D-ribosyl)imidazole-4-carboxylate + L-Aspartate + ATP -> (S)-2-[5-Amino-1-(5-phospho-D-ribosyl)imidazole-4-carboxamido]succinate + ADP + H+ + Phosphate | cytosol | 6.3.2.6 | WP_003642587.1 | -
ADSL2r: Adenylosuccinate lyase | (S)-2-[5-Amino-1-(5-phospho-D-ribosyl)imidazole-4-carboxamido]succinate <-> 5-Amino-1-(5-Phospho-D-ribosyl)imidazole-4-carboxamide + Fumarate | cytosol | 4.3.2.2 | WP_003642490.1 | -
ADSL1r: Adenylsuccinate lyase | N6-(1,2-Dicarboxyethyl)-AMP <-> AMP + Fumarate | cytosol | 4.3.2.2 | WP_003642490.1 | -
YUMPS: YUMP synthetase | Alpha-D-Ribose 5-phosphate + Uracil <-> H2O + Pseudouridine 5 phosphate | cytosol | - | WP_003640716.1 or (WP_003640595.1 and WP_003643178.1 and WP_015640389.1) | -
ADSS: Adenylosuccinate synthase | L-Aspartate + GTP + IMP -> N6-(1,2-Dicarboxyethyl)-AMP + GDP + 2 H+ + Phosphate | cytosol | 6.3.4.4 | WP_003643473.1 | -
GK2: Guanylate kinase  GMPdATP | DATP + GMP <-> DADP + GDP | cytosol | 2.7.4.8 | WP_003640361.1 | -
GMPR: GMP reductase | GMP + 2 H+ + NADPH -> IMP + NADP+ + Ammonium | cytosol | 1.7.1.7 | WP_024272289.1 | -
IMPD: IMP dehydrogenase | H2O + IMP + NAD+ -> H+ + NADH + Xanthosine 5'-phosphate | cytosol | 1.1.1.205 | WP_003642427.1 | -
GMPS: GMP synthase | ATP + Ammonium + Xanthosine 5'-phosphate -> AMP + GMP + 2 H+ + Diphosphate | cytosol | 6.3.5.2 | WP_003643644.1 | -
GMPS2: GMP synthase | ATP + L-Glutamine + H2O + Xanthosine 5'-phosphate -> AMP + L-Glutamate + GMP + 2 H+ + Diphosphate | cytosol | 6.3.5.2 | WP_003643644.1 or WP_003644035.1 or WP_003644602.1 | -

Genes: WP_003642490.1, WP_003643473.1, WP_011101892.1, WP_003641712.1, WP_011101896.1, WP_003645861.1, WP_011101888.1, WP_003642042.1, WP_013355825.1, WP_013355828.1, WP_022638089.1, WP_003645867.1, WP_003640361.1, WP_003642591.1, WP_024272289.1, WP_003643644.1, WP_003644035.1, WP_003644602.1, WP_003642427.1, WP_022638053.1, WP_003642611.1, WP_013355835.1, WP_013355836.1, WP_003642587.1, WP_022638052.1, WP_003640716.1, WP_003640595.1, WP_003643178.1, WP_015640389.1